KBase model GCF_000021325.1: Porphyrin and chlorophyll metabolism
Organism: Gluconacetobacter diazotrophicus PA1 5
28 reactions and 22 genes.
The model file names no subsystems; reactions are grouped by the subsystem or pathway that their identifiers have in BiGG, VMH, KEGG or MetaCyc, so a group may be only a fragment of its pathway.

1. Uroporphyrinogen I carboxy-lyase, EC 4.1.1.37
   4 H+ + UroporphyrinogenI <=> 4 CO2 + CoproporphyrinogenI  (cytosol)
   Genes: hemE

2. 5-aminolevulinate hydro-lyase (adding 5-aminolevulinate and cyclizing; porphobilinogen-forming), EC 4.2.1.24
   2 5-Aminolevulinate => 2 H2O + H+ + Porphobilinogen  (cytosol)
   Genes: hemB

3. porphobilinogen:(4-[2-carboxyethyl]-3-[carboxymethyl]pyrrol-2-yl)methyltransferase (hydrolysing), EC 2.5.1.61, 4.3.1.8
   H2O + 4 Porphobilinogen => 4 NH3 + Hydroxymethylbilane  (cytosol)
   Genes: hemC

4. Hydroxymethylbilane hydro-lyase(cyclizing), EC 4.2.1.75
   Hydroxymethylbilane <=> H2O + UroporphyrinogenIII  (cytosol)
   Genes: GDIA_RS01485

5. Uroporphyrinogen-III carboxy-lyase, EC 4.1.1.37
   4 H+ + UroporphyrinogenIII <=> 4 CO2 + CoproporphyrinogenIII  (cytosol)
   Genes: hemE

6. coproporphyrinogen-III:S-adenosyl-L-methionine oxidoreductase(decarboxylating), EC 1.3.98.3, 1.3.99.22
   2 S-Adenosyl-L-methionine + CoproporphyrinogenIII <=> 2 CO2 + 2 L-Methionine + ProtoporphyrinogenIX + 2 5'-Deoxyadenosine  (cytosol)
   Genes: hemN

7. Coproporphyrinogen:oxygen oxidoreductase(decarboxylating), EC 1.3.3.3
   O2 + 2 H+ + CoproporphyrinogenIII <=> 2 H2O + 2 CO2 + ProtoporphyrinogenIX  (cytosol)
   Genes: hemF

8. Protoporphyrinogen-IX:oxygen oxidoreductase, EC 1.3.3.4
   3 O2 + 2 ProtoporphyrinogenIX => 6 H2O + 2 Protoporphyrin  (cytosol)

9. protoheme ferro-lyase (protoporphyrin-forming), EC 4.99.1.1
   Protoporphyrin + Fe2+ <=> Heme + 2 H+  (cytosol)
   Genes: hemH

10. protoheme IX farnesyltransferase, EC 2.5.1.-
   H2O + Heme + Farnesyldiphosphate <=> PPi + H+ + hemeO  (cytosol)
   Genes: GDIA_RS01625

11. L-threonine-O-3-phosphate carboxy-lyase, EC 4.1.1.81
   H+ + L-Threonine phosphate => CO2 + (R)-1-Aminopropan-2-yl phosphate  (cytosol)
   Genes: cobD

12. adenosylcobyric acid:(R)-1-aminopropan-2-yl phosphate ligase, EC 6.3.1.10
   ATP + (R)-1-Aminopropan-2-yl phosphate + Adenosylcobyric acid <=> ADP + Phosphate + H+ + Adenosyl cobinamide phosphate  (cytosol)
   Genes: cbiB

13. Adenosyl cobinamide kinase, EC 2.7.1.156
   ATP + Adenosyl cobinamide <=> ADP + H+ + Adenosyl cobinamide phosphate  (cytosol)
   Genes: cobU

14. Adenosyl cobinamide phosphate guanyltransferase, EC 2.7.7.62
   GTP + Adenosyl cobinamide phosphate <=> PPi + H+ + Adenosylcobinamide-GDP  (cytosol)
   Genes: cobU

15. Adenosylcobalamin 5'-phosphate synthase, EC 2.7.8.26
   alpha-Ribazole + Adenosylcobinamide-GDP <=> H+ + GMP + Calomide  (cytosol)
   Genes: GDIA_RS05835

16. rxn04413, EC 2.7.1.156
   GTP + Adenosyl cobinamide <=> GDP + H+ + Adenosyl cobinamide phosphate  (cytosol)
   Genes: cobU

17. hydrogenobyrinic-acid-a,c-diamide:cobalt cobalt-ligase (ADP-forming), EC 6.6.1.2
   H2O + ATP + Co2+ + Hydrogenobyrinate diamide <=> ADP + Phosphate + 2 H+ + Cob(II)yrinate diamide  (cytosol)
   Genes: cobS or cobT

18. cob(II)yrinic acid-a,c-diamide:FMN oxidoreductase, EC 1.16.8.1
   FMNH2 + 2 Cob(II)yrinate diamide <=> FMN + 3 H+ + 2 Cob(I)yrinate diamide  (cytosol)
   Genes: bluB

19. ATP:cob(I)yrinic acid-a,c-diamide Cobeta-adenosyltransferase, EC 2.5.1.17
   ATP + H+ + Cob(I)yrinate diamide <=> Triphosphate + Adenosyl cobyrinate diamide  (cytosol)
   Genes: cobO

20. ATP:cobinamide Cobeta-adenosyltransferase, EC 2.5.1.17
   ATP + H+ + Cobinamide <=> Triphosphate + Adenosyl cobinamide  (cytosol)
   Genes: cobO

21. adenosylcobyric acid:(R)-1-aminopropan-2-ol ligase (ADP-forming), EC 6.3.1.10
   ATP + 1-Aminopropan-2-ol + Adenosylcobyric acid <=> ADP + Phosphate + H+ + Adenosyl cobinamide  (cytosol)
   Genes: cbiB

22. adenosylcobyric acid synthase (glutamine-hydrolysing), EC 6.3.5.10
   4 H2O + 4 ATP + 4 L-Glutamine + Adenosyl cobyrinate diamide <=> 4 ADP + 4 Phosphate + 4 L-Glutamate + 4 H+ + Adenosylcobyric acid  (cytosol)
   Genes: GDIA_RS08300

23. L-Glutamate:tRNA(Glu) ligase (AMP-forming), EC 6.1.1.17, 6.1.1.24
   ATP + L-Glutamate + tRNA-Glu => PPi + AMP + H+ + L-Glutamyl-tRNA-Glu  (cytosol)
   Genes: gltX

24. Nicotinate-nucleotide:dimethylbenzimidazole phospho-D-ribosyltransferase, EC 2.4.2.21
   Nicotinate ribonucleotide + Dimethylbenzimidazole <=> H+ + Niacin + alpha-Ribazole 5'-phosphate  (cytosol)
   Genes: cobT

25. alpha-ribazole 5-phosphate phosphatase, EC 3.1.3.73
   H2O + alpha-Ribazole 5'-phosphate => Phosphate + alpha-Ribazole  (cytosol)
   Genes: GDIA_RS06705 and GDIA_RS09230

26. S-Adenosyl-L-methionine:uroporphyrin-III C-methyltransferase, EC 4.99.1.4
   2 H+ + Siroheme <=> Sirohydrochlorin + Fe2+  (cytosol)
   Genes: cysG

27. Fe(II):oxygen oxidoreductase, EC 1.16.3.1
   O2 + 4 H+ + 4 Fe2+ <=> 2 H2O + 4 fe3  (cytosol)
   Genes: GDIA_RS05915

28. S-Adenosyl-L-methionine:uroporphyrin-III C-methyltransferase, EC 1.3.1.76
   NAD + Precorrin 2 => NADH + 2 H+ + Sirohydrochlorin  (cytosol)